Lipoic acid metabolism in Erwinia amylovora (strain ATCC 49946 / CCPPB 0273 / Ea273 / 27-3)
Subsystem of Path2Models BMID000000140646, a genome-scale metabolic model of Erwinia amylovora (strain ATCC 49946 / CCPPB 0273 / Ea273 / 27-3). It holds 4 reactions and 2 genes.
The model assigns no subsystems; reactions are grouped by the KEGG pathway of their KEGG reaction, so a group may be only a fragment of its pathway. Arrows are two-way because the pipeline did not curate directions.

1. protein N6-(octanoyl)lysine:sulfur sulfurtransferase (MNXR60506_i), EC 2.8.1.8
   2 5'-deoxyadenosine + 2 L-methionine zwitterion + a [lipoyl-carrier protein] N6-lipoyl-L-lysine <=> 2 S-adenosyl-L-methionine + Protein N6-(octanoyl)lysine + 2 a sulfur acceptor  (intracellular)
   Genes: EAM_1119

2. octanoyl-[acp]:protein N6-octanoyltransferase (MNXR48828_i), EC 2.3.1.181
   apoprotein + octanoyl-[acyl-carrier protein] <=> Protein N6-(octanoyl)lysine + holo-[acyl-carrier protein]  (intracellular)
   Genes: EAM_1120

3. lipoyl-[acp]:protein N6-lipoyltransferase (MNXR60508_i), EC 2.3.1.181
   holo-[acyl-carrier protein] + a [lipoyl-carrier protein] N6-lipoyl-L-lysine <=> Lipoyl-[acp] + apoprotein  (intracellular)
   Genes: EAM_1120

4. octanoyl-[acp]:sulfur sulfurtransferase (MNXR60507_i), EC 2.8.1.8
   2 5'-deoxyadenosine + 2 L-methionine zwitterion + Lipoyl-[acp] <=> 2 S-adenosyl-L-methionine + 2 a sulfur acceptor + octanoyl-[acyl-carrier protein]  (intracellular)
   Genes: EAM_1119

Genes: EAM_1119, EAM_1120